Generic genome-scale metabolic model of Homo sapiens (vttresearch/Comp2GPR): Thiamine metabolism
Organism: Homo sapiens
5 reactions and 3 genes.
The model file names no subsystems; reactions are grouped by the subsystem or pathway that their identifiers have in BiGG, VMH, KEGG or MetaCyc, so a group may be only a fragment of its pathway.

1. Thiamin diphosphate phosphohydrolase (MAR08744), EC 3.6.1.15
   H2O + thiamin-PP -> H+ + Pi + thiamin-P  (mitochondria)
   Genes: NTPCR

2. thiamin monophosphate phosphohydrolase (MAR08748)
   H2O + thiamin-P -> Pi + thiamin  (cytosol)

3. ATP:thiamine diphosphotransferase (MAR04204), EC 2.7.6.2
   ATP + thiamin -> AMP + H+ + thiamin-PP  (cytosol)
   Genes: TPK1

4. ATP:thiamine-diphosphate phosphotransferase (MAR04206), EC 2.7.6.2
   ATP + thiamin-PP -> ADP + thiamin-PPP  (cytosol)
   Genes: TPK1

5. Thiamin-triphosphate phosphohydrolase (MAR04207), EC 3.6.1.28
   H2O + thiamin-PPP -> H+ + Pi + thiamin-PP  (cytosol)
   Genes: THTPA